Purine metabolism in an organism or community that the file does not name
Subsystem of bin5.mdl (vicru93/Community-scale-metabolic-modelling-in-AD), a genome-scale metabolic model of an organism or community that the file does not name. It holds 56 reactions and 58 genes.
The model file names no subsystems; reactions are grouped by the subsystem or pathway that their identifiers have in BiGG, VMH, KEGG or MetaCyc, so a group may be only a fragment of its pathway.

reaction | equation | compartment | EC | gene rule | PMID
rxn01962_c0: XTP pyrophosphohydrolase | H2O + XTP => PPi + 2 H+ + XMP | cytosol | 3.6.1.19, 3.6.1.-, 3.6.1.66 | f_Oscillospiraceae_g_s_.CDS.324 | -
rxn00917_c0: Xanthosine-5'-phosphate:L-glutamine amido-ligase (AMP-forming) | H2O + ATP + L-Glutamine + XMP => PPi + AMP + L-Glutamate + 3 H+ + GMP | cytosol | 6.3.5.2 | f_Oscillospiraceae_g_s_.CDS.580 or f_Oscillospiraceae_g_s_.CDS.580 | -
rxn00913_c0: Guanosine 5'-monophosphate phosphohydrolase | H2O + GMP => Phosphate + Guanosine | cytosol | 3.1.3.5 | f_Oscillospiraceae_g_s_.CDS.2028 and f_Oscillospiraceae_g_s_.CDS.2028_mRNA | -
rxn01548_c0: guanosine:phosphate alpha-D-ribosyltransferase | Phosphate + Guanosine <=> Guanine + Ribose 1-phosphate | cytosol | 2.4.2.15, 2.4.2.1 | f_Oscillospiraceae_g_s_.CDS.1223_mRNA and f_Oscillospiraceae_g_s_.CDS.1223 and f_Oscillospiraceae_g_s_.CDS.237_mRNA and f_Oscillospiraceae_g_s_.CDS.237 | -
rxn00915_c0: GMP:diphosphate 5-phospho-alpha-D-ribosyltransferase | PRPP + Guanine => PPi + H+ + GMP | cytosol | 2.4.2.8, 2.4.2.7, 2.4.2.22 | f_Oscillospiraceae_g_s_.CDS.1267 and f_Oscillospiraceae_g_s_.CDS.1267_mRNA | -
rxn00239_c0: ATP:GMP phosphotransferase | ATP + H+ + GMP <=> ADP + GDP | cytosol | 2.7.4.8 | f_Oscillospiraceae_g_s_.CDS.915_mRNA and f_Oscillospiraceae_g_s_.CDS.915 | -
rxn01446_c0: Deoxyguanosine:orthophosphate ribosyltransferase | Phosphate + Deoxyguanosine <=> Guanine + deoxyribose-1-phosphate | cytosol | 2.4.2.4, 2.4.2.1 | f_Oscillospiraceae_g_s_.CDS.1223_mRNA and f_Oscillospiraceae_g_s_.CDS.1223 and f_Oscillospiraceae_g_s_.CDS.237_mRNA and f_Oscillospiraceae_g_s_.CDS.237 | -
rxn01859_c0: Deoxyadenosine:orthophosphate ribosyltransferase | Phosphate + Deoxyadenosine <=> Adenine + deoxyribose-1-phosphate | cytosol | 2.4.2.1 | f_Oscillospiraceae_g_s_.CDS.1223_mRNA and f_Oscillospiraceae_g_s_.CDS.1223 and f_Oscillospiraceae_g_s_.CDS.237_mRNA and f_Oscillospiraceae_g_s_.CDS.237 | -
rxn00139_c0: AMP:diphosphate phospho-D-ribosyltransferase | PRPP + Adenine => PPi + AMP + H+ | cytosol | 2.4.2.8, 2.4.2.7 | f_Oscillospiraceae_g_s_.CDS.140_mRNA and f_Oscillospiraceae_g_s_.CDS.140 | -
rxn01138_c0: Adenosine:phosphate alpha-D-ribosyltransferase | Phosphate + Adenosine <=> Adenine + Ribose 1-phosphate | cytosol | 2.4.2.1 | f_Oscillospiraceae_g_s_.CDS.1223_mRNA and f_Oscillospiraceae_g_s_.CDS.1223 and f_Oscillospiraceae_g_s_.CDS.237_mRNA and f_Oscillospiraceae_g_s_.CDS.237 | -
rxn01358_c0: inosine:phosphate alpha-D-ribosyltransferase | Phosphate + Inosine <=> HYXN + Ribose 1-phosphate | cytosol | 2.4.2.15, 2.4.2.1 | f_Oscillospiraceae_g_s_.CDS.1223_mRNA and f_Oscillospiraceae_g_s_.CDS.1223 and f_Oscillospiraceae_g_s_.CDS.237_mRNA and f_Oscillospiraceae_g_s_.CDS.237 | -
rxn00836_c0: IMP:diphosphate phospho-D-ribosyltransferase | PRPP + HYXN => PPi + H+ + IMP | cytosol | 2.4.2.8 | f_Oscillospiraceae_g_s_.CDS.1267 and f_Oscillospiraceae_g_s_.CDS.1267_mRNA | -
rxn00838_c0: IMP:L-aspartate ligase (GDP-forming) | GTP + L-Aspartate + IMP => Phosphate + GDP + 2 H+ + Adenylosuccinate | cytosol | 6.3.4.4 | f_Oscillospiraceae_g_s_.CDS.581_mRNA and f_Oscillospiraceae_g_s_.CDS.581 | -
rxn00800_c0: N6-(1,2-dicarboxyethyl)AMP AMP-lyase (fumarate-forming) | Adenylosuccinate <=> AMP + Fumarate | cytosol | 4.3.2.2 | f_Oscillospiraceae_g_s_.CDS.582 or f_Oscillospiraceae_g_s_.CDS.582 | -
rxn03136_c0: 1-(5'-Phosphoribosyl)-5-amino-4-(N-succinocarboxamide)-imidazole AMP-lyase | SAICAR <=> H+ + Fumarate + AICAR | cytosol | 4.3.2.2 | f_Oscillospiraceae_g_s_.CDS.582 | -
rxn03039_c0: 1-(5'-Phosphoribosyl)-5-amino-4-imidazolecarboxamide:pyrophosphate phosphoribosyltransferase | PPi + H+ + AICAR <=> PRPP + 5-Amino-4-imidazolecarboxyamide | cytosol | 2.4.2.7 | f_Oscillospiraceae_g_s_.CDS.140_mRNA and f_Oscillospiraceae_g_s_.CDS.140 | -
rxn00790_c0: 5-phosphoribosylamine:diphosphate phospho-alpha-D-ribosyltransferase (glutamate-amidating) | H2O + L-Glutamine + PRPP => PPi + L-Glutamate + H+ + 5-Phosphoribosylamine | cytosol | 2.4.2.14 | f_Oscillospiraceae_g_s_.CDS.38 and f_Oscillospiraceae_g_s_.CDS.38_mRNA | -
rxn02895_c0: 5-Phospho-D-ribosylamine:glycine ligase (ADP-forming) | ATP + Glycine + 5-Phosphoribosylamine => ADP + Phosphate + H+ + GAR | cytosol | 6.3.4.13 | f_Oscillospiraceae_g_s_.CDS.43_mRNA and f_Oscillospiraceae_g_s_.CDS.43 | -
rxn03004_c0: 10-Formyltetrahydrofolate:5'-phosphoribosylglycinamide formyltransferase | 10-Formyltetrahydrofolate + GAR <=> H+ + Tetrahydrofolate + N-Formyl-GAR | cytosol | 2.1.2.2 | f_Oscillospiraceae_g_s_.CDS.406 and f_Oscillospiraceae_g_s_.CDS.40_mRNA and f_Oscillospiraceae_g_s_.CDS.406_mRNA and f_Oscillospiraceae_g_s_.CDS.40 | -
rxn03137_c0: 10-Formyltetrahydrofolate:5'-phosphoribosyl-5-amino-4-imidazolecarboxamide formyltransferase | 10-Formyltetrahydrofolate + AICAR <=> Tetrahydrofolate + FAICAR | cytosol | 2.1.2.3 | f_Oscillospiraceae_g_s_.CDS.42_mRNA and f_Oscillospiraceae_g_s_.CDS.42 | -
rxn00832_c0: IMP 1,2-hydrolase (decyclizing) | H2O + IMP <=> FAICAR | cytosol | 2.1.2.3, 3.5.4.10 | f_Oscillospiraceae_g_s_.CDS.41 and f_Oscillospiraceae_g_s_.CDS.41_mRNA | -
rxn03084_c0: 5'-Phosphoribosylformylglycinamide:L-glutamine amido-ligase (ADP-forming) | H2O + ATP + L-Glutamine + N-Formyl-GAR => ADP + Phosphate + L-Glutamate + H+ + 5'-Phosphoribosylformylglycinamidine | cytosol | 6.3.5.3 | f_Oscillospiraceae_g_s_.CDS.44 | -
rxn02937_c0: 2-(Formamido)-N1-(5-phosphoribosyl)acetamidine cyclo-ligase (ADP-forming) | ATP + 5'-Phosphoribosylformylglycinamidine => ADP + Phosphate + H+ + AIR | cytosol | 6.3.3.1 | f_Oscillospiraceae_g_s_.CDS.39 and f_Oscillospiraceae_g_s_.CDS.39_mRNA | -
rxn01544_c0: XMP:pyrophosphate phosphoribosyltransferase | PRPP + XAN => PPi + H+ + XMP | cytosol | 2.4.2.8, 2.4.2.22 | f_Oscillospiraceae_g_s_.CDS.1636 and f_Oscillospiraceae_g_s_.CDS.1636_mRNA | -
rxn01961_c0: Xanthosine 5'-phosphate phosphohydrolase | H2O + XMP => Phosphate + Xanthosine | cytosol | 3.1.3.5 | f_Oscillospiraceae_g_s_.CDS.2028 and f_Oscillospiraceae_g_s_.CDS.2028_mRNA | -
rxn01649_c0: Xanthosine:orthophosphate ribosyltransferase | Phosphate + Xanthosine <=> XAN + Ribose 1-phosphate | cytosol | 2.4.2.-, 2.4.2.1 | f_Oscillospiraceae_g_s_.CDS.1223_mRNA and f_Oscillospiraceae_g_s_.CDS.1223 and f_Oscillospiraceae_g_s_.CDS.237_mRNA and f_Oscillospiraceae_g_s_.CDS.237 | -
rxn01297_c0: hypoxanthine:NAD+ oxidoreductase | H2O + NAD + HYXN <=> NADH + H+ + XAN | cytosol | 1.17.1.4 | f_Oscillospiraceae_g_s_.CDS.1061 | -
rxn01522_c0: xanthine:NAD+ oxidoreductase | H2O + NAD + XAN => NADH + H+ + Urate | cytosol | 1.1.1.204, 1.17.1.4 | f_Oscillospiraceae_g_s_.CDS.1061 | -
rxn00834_c0: IMP:NAD+ oxidoreductase | H2O + NAD + IMP <=> NADH + H+ + XMP | cytosol | 1.1.1.205 | f_Oscillospiraceae_g_s_.CDS.336 | -
rxn00831_c0: Inosine 5'-monophosphate phosphohydrolase | H2O + IMP => Phosphate + Inosine | cytosol | 3.1.3.5, 3.1.3.99 | f_Oscillospiraceae_g_s_.CDS.2028 and f_Oscillospiraceae_g_s_.CDS.2028_mRNA | -
rxn01985_c0: Deoxyinosine:orthophosphate ribosyltransferase | Phosphate + Deoxyinosine <=> HYXN + deoxyribose-1-phosphate | cytosol | 2.4.2.4, 2.4.2.1 | f_Oscillospiraceae_g_s_.CDS.1223_mRNA and f_Oscillospiraceae_g_s_.CDS.1223 and f_Oscillospiraceae_g_s_.CDS.237_mRNA and f_Oscillospiraceae_g_s_.CDS.237 | -
rxn00242_c0: guanosine-3',5'-bis(diphosphate) 3'-diphosphohydrolase | H2O + Guanosine 3',5'-bis(diphosphate) => PPi + GDP | cytosol | 3.1.7.2 | f_Oscillospiraceae_g_s_.CDS.536 and f_Oscillospiraceae_g_s_.CDS.1967 | -
rxn00514_c0: Inosine 5'-triphosphate pyrophosphohydrolase | H2O + ITP => PPi + 2 H+ + IMP | cytosol | 3.6.1.-, 3.6.1.8, 3.6.1.19 | f_Oscillospiraceae_g_s_.CDS.324 | -
rxn00097_c0: ATP:AMP phosphotransferase | ATP + AMP + H+ <=> 2 ADP | cytosol | 2.7.4.3 | f_Oscillospiraceae_g_s_.CDS.650 and f_Oscillospiraceae_g_s_.CDS.650_mRNA | -
rxn05234_c0: 2'-Deoxyguanosine 5'-triphosphate:oxydized-thioredoxin 2'-oxidoreductase | GTP + trdrd => H2O + dGTP + trdox | cytosol | 1.17.4.2 | f_Oscillospiraceae_g_s_.CDS.76_mRNA and f_Oscillospiraceae_g_s_.CDS.76 | -
rxn01352_c0: dGTP triphosphohydrolase | H2O + dGTP <=> Deoxyguanosine + Triphosphate | cytosol | 3.1.5.1 | f_Oscillospiraceae_g_s_.CDS.1088_mRNA and f_Oscillospiraceae_g_s_.CDS.1088 | -
rxn01351_c0: 2'-Deoxyguanosine 5'-triphosphate diphosphohydrolase | H2O + dGTP => PPi + 2 H+ + dGMP | cytosol | 3.6.1.-, 3.6.1.19 | f_Oscillospiraceae_g_s_.CDS.293_mRNA and f_Oscillospiraceae_g_s_.CDS.293 | -
rxn01445_c0: 2'-Deoxyguanosine 5'-monophosphate phosphohydrolase | H2O + dGMP => Phosphate + Deoxyguanosine | cytosol | 3.1.3.5 | f_Oscillospiraceae_g_s_.CDS.2028 and f_Oscillospiraceae_g_s_.CDS.2028_mRNA | -
rxn01509_c0: ATP:(d)GMP phosphotransferase | ATP + H+ + dGMP <=> ADP + dGDP | cytosol | 2.7.4.8, 2.7.4.12 | f_Oscillospiraceae_g_s_.CDS.915_mRNA and f_Oscillospiraceae_g_s_.CDS.915 | -
rxn00132_c0: Adenosine 5'-monophosphate phosphohydrolase | H2O + AMP => Phosphate + Adenosine | cytosol | 3.1.3.5 | f_Oscillospiraceae_g_s_.CDS.2028 and f_Oscillospiraceae_g_s_.CDS.2028_mRNA | -
rxn05115_c0: 5-carboxyamino-1-(5-phospho-D-ribosyl)imidazole carboxymutase | 5-phosphoribosyl-5-carboxyaminoimidazole <=> 5'-Phosphoribosyl-4-carboxy-5-aminoimidazole | cytosol | 5.4.99.18 | f_Oscillospiraceae_g_s_.CDS.36_mRNA and f_Oscillospiraceae_g_s_.CDS.36 | -
rxn03147_c0: 1-(5-Phosphoribosyl)-5-amino-4-carboxyimidazole:L-aspartate ligase (ADP-forming) | ATP + L-Aspartate + 5'-Phosphoribosyl-4-carboxy-5-aminoimidazole => ADP + Phosphate + H+ + SAICAR | cytosol | 6.3.2.6 | f_Oscillospiraceae_g_s_.CDS.37_mRNA and f_Oscillospiraceae_g_s_.CDS.37 | -
rxn00775_c0: ADPribose ribophosphohydrolase | H2O + ADPribose => AMP + 2 H+ + ribose-5-phosphate | cytosol | 3.6.1.53, 3.6.1.21, 3.6.1.-, 3.6.1.13 | f_Oscillospiraceae_g_s_.CDS.753 and f_Oscillospiraceae_g_s_.CDS.753_mRNA | -
rxn00303_c0: ATP:GTP 3'-diphosphotransferase | ATP + GTP => AMP + 2 H+ + Guanosine 5'-triphosphate,3'-diphosphate | cytosol | 2.7.6.5 | f_Oscillospiraceae_g_s_.CDS.536 and f_Oscillospiraceae_g_s_.CDS.1967 | -
rxn01127_c0: ATP:dAMP phosphotransferase | ATP + H+ + dAMP <=> ADP + dADP | cytosol | 2.7.4.11, 2.7.4.3 | f_Oscillospiraceae_g_s_.CDS.650 and f_Oscillospiraceae_g_s_.CDS.650_mRNA | -
rxn00241_c0: GTP phosphohydrolase (vesicle-releasing) | H2O + GTP => Phosphate + GDP + H+ | cytosol | 3.6.5.6, 3.6.1.5, 3.6.5.1, 3.6.1.15, 3.6.5.4, 3.6.5.5, 3.6.5.3, 3.6.5.2 | f_Oscillospiraceae_g_s_.CDS.906 and f_Oscillospiraceae_g_s_.CDS.906_mRNA | -
rxn01507_c0: 2'-Deoxyadenosine 5'-monophosphate phosphohydrolase | H2O + dAMP => Phosphate + Deoxyadenosine | cytosol | 3.1.3.5 | f_Oscillospiraceae_g_s_.CDS.2028 and f_Oscillospiraceae_g_s_.CDS.2028_mRNA | -
rxn00301_c0: GTP diphosphohydrolase (diphosphate-forming) | H2O + GTP => PPi + 2 H+ + GMP | cytosol | 3.6.1.8, 3.6.1.19 | f_Oscillospiraceae_g_s_.CDS.293_mRNA and f_Oscillospiraceae_g_s_.CDS.293 | -
rxn05233_c0: 2'-Deoxyguanosine 5'-diphosphate:oxidized-thioredoxin 2'-oxidoreductase | GDP + trdrd => H2O + dGDP + trdox | cytosol | 1.17.4.1 | f_Oscillospiraceae_g_s_.CDS.723 and f_Oscillospiraceae_g_s_.CDS.956 | -
rxn00114_c0: ATP:carbamate phosphotransferase | ATP + CO2 + NH3 <=> ADP + 2 H+ + Carbamoylphosphate | cytosol | 2.7.2.2 | f_Oscillospiraceae_g_s_.CDS.1522 and f_Oscillospiraceae_g_s_.CDS.1522_mRNA | -
rxn00063_c0: ATP diphosphohydrolase (diphosphate-forming) | H2O + ATP => PPi + AMP + 2 H+ | cytosol | 3.6.1.8 | f_Oscillospiraceae_g_s_.CDS.293_mRNA and f_Oscillospiraceae_g_s_.CDS.293 | -
rxn02518_c0: 2'-Deoxyinosine-5'-triphosphate pyrophosphohydrolase | H2O + dITP => PPi + 2 H+ + dIMP | cytosol | 3.6.1.-, 3.6.1.19 | f_Oscillospiraceae_g_s_.CDS.324 | -
rxn05232_c0: 2'-Deoxyadenosine 5'-triphosphate:oxydized-thioredoxin 2'-oxidoreductase | ATP + trdrd => H2O + dATP + trdox | cytosol | 1.17.4.2 | f_Oscillospiraceae_g_s_.CDS.76_mRNA and f_Oscillospiraceae_g_s_.CDS.76 | -
rxn04457_c0: rxn04457 | 5-Hydroxy-2-oxo-4-ureido-2,5-dihydro-1H-imidazole-5-carboxylate => CO2 + (R)-Allantoin | cytosol | - | - | -
rxn00062_c0: ATP hydrolysis | ATP + H2O => ADP + Phosphate + H+ | cytosol | 3.6.3.7, 3.6.1.8, 3.6.3.18, 3.6.3.14, 3.6.1.5, 3.6.3.21, 3.6.3.38, 3.6.4.8, 3.6.3.52, 3.6.3.25, 3.6.1.15, 3.6.3.37, 3.6.3.49, 3.6.3.39, 3.6.3.34, 3.6.3.1, 3.6.3.31, 3.6.3.26, 3.6.3.40, 3.6.4.2, 3.6.4.1, 3.6.4.9, 3.6.3.20, 3.6.3.48, 3.6.3.16, 3.6.3.8, 3.6.4.10, 3.6.4.12, 3.6.3.47, 3.6.3.54, 3.6.3.46, 3.6.3.55, 3.6.3.6, 3.6.3.12, 3.6.4.7, 3.6.3.43, 3.6.3.33, 3.6.3.24, 3.6.3.23, 3.6.4.5, 3.6.3.35, 3.6.3.50, 3.6.4.4, 3.6.3.2, 3.6.3.27, 3.6.3.3, 3.6.3.22, 3.6.4.6, 3.6.3.29, 3.6.4.13, 3.6.4.11, 3.6.3.44, 3.6.3.42, 3.6.3.36, 3.6.3.10, 3.6.3.32, 3.6.3.11, 3.6.3.15, 3.6.3.28, 3.6.3.30, 3.6.3.4, 3.6.3.19, 3.6.3.5, 3.6.3.17, 3.6.3.9, 3.6.3.51, 3.6.3.53, 3.6.4.3, 3.6.3.41, 3.6.1.3 | - | -
rxn00237_c0: ATP:GDP phosphotransferase | ATP + GDP => ADP + GTP | cytosol | 2.7.4.6 | - | -